# Biosynthesis of amino acids - Herpailurus yagouaroundi (jaguarundi)
KEGG pathway pyu01230
Organism: Herpailurus yagouaroundi (jaguarundi) (Eukaryotes > Animals > Mammals > Carnivora)
Projected from a reference pathway through KEGG orthologs, so not all of it need apply to this organism.
Class: Pathway map

This map presents a modular architecture of the biosynthesis pathways of twenty amino acids, which may be viewed as consisting of the core part and its extensions. The core part is the KEGG module for conversion of three-carbon compounds from glyceraldehyde-3P to pyruvate, together with the pathways around serine and glycine. This KEGG module is the most conserved one in the KEGG MODULE database and is found in almost all the completely sequenced genomes. The extensions are the pathways containing the reaction modules RM001, RM033, RM032, and RM002 for biosynthesis of branched-chain amino acids (left) and basic amino acids (bottom), and the pathways for biosynthesis of histidine and aromatic amino acids (top right). It is interesting to note that the so-called essential amino acids that cannot be synthesized in human and other organisms generally appear in these extensions. Furthermore, the bottom extension of basic amino acids appears to be most divergent containing multiple pathways for lysine biosynthesis and multiple gene sets for arginine biosynthesis.

[Glycolysis, core module involving three-carbon compounds (module M00002, complete in this genome)]
1) Glycerone phosphate <=> D-Glyceraldehyde 3-phosphate. D-Glyceraldehyde 3-phosphate <=> Glycerone phosphate (R01015, EC 5.3.1.1). Catalysed by triosephosphate isomerase (TIM): TPI1 (121022125).
2) D-Glyceraldehyde 3-phosphate <=> 3-Phospho-D-glyceroyl phosphate. D-Glyceraldehyde 3-phosphate + Orthophosphate + NAD+ <=> 3-Phospho-D-glyceroyl phosphate + NADH + H+ (R01061, EC 1.2.1.12). Catalysed by glyceraldehyde 3-phosphate dehydrogenase (phosphorylating): 121020998, GAPDH (121021956), 121036442, 121042890.
3) 3-Phospho-D-glyceroyl phosphate <=> 3-Phospho-D-glycerate. ATP + 3-Phospho-D-glycerate <=> ADP + 3-Phospho-D-glyceroyl phosphate (R01512, EC 2.7.2.3). Catalysed by phosphoglycerate kinase: PGK1 (121025364), PGK2 (121029563).
4) 3-Phospho-D-glycerate <=> 2-Phospho-D-glycerate. 2-Phospho-D-glycerate <=> 3-Phospho-D-glycerate (R01518, EC 5.4.2.11). Catalysed by 2,3-bisphosphoglycerate-dependent phosphoglycerate mutase: PGAM2 (121016935), PGAM1 (121037059), 121040664.
5) 2-Phospho-D-glycerate <=> Phosphoenolpyruvate. 2-Phospho-D-glycerate <=> Phosphoenolpyruvate + H2O (R00658, EC 4.2.1.11). Catalysed by enolase 1/2/3: ENO3 (121016061), ENO1 (121020418), ENO2 (121022105); enolase 4: ENO4 (121037273).
6) Phosphoenolpyruvate => Pyruvate. ATP + Pyruvate <=> ADP + Phosphoenolpyruvate (R00200, EC 2.7.1.40). Catalysed by pyruvate kinase isozymes R/L: PKLR (121015639).

[Urea cycle (module M00029, complete in this genome)]
1) Ammonia => Carbamoyl phosphate. 2 ATP + Ammonia + CO2 + H2O <=> 2 ADP + Orthophosphate + Carbamoyl phosphate (R00149, EC 6.3.4.16). Catalysed by carbamoyl-phosphate synthase (ammonia): CPS1 (121031013).
2) Carbamoyl phosphate + L-Ornithine => L-Citrulline. Carbamoyl phosphate + L-Ornithine <=> Orthophosphate + L-Citrulline (R01398, EC 2.1.3.3). Catalysed by ornithine carbamoyltransferase: OTC (121026066).
3) L-Citrulline + L-Aspartate => N-(L-Arginino)succinate. ATP + L-Citrulline + L-Aspartate <=> AMP + Diphosphate + N-(L-Arginino)succinate (R01954, EC 6.3.4.5). Catalysed by argininosuccinate synthase: ASS1 (121035111).
4) N-(L-Arginino)succinate => L-Arginine + Fumarate. N-(L-Arginino)succinate <=> Fumarate + L-Arginine (R01086, EC 4.3.2.1). Catalysed by argininosuccinate lyase: ASL (121017787).
5) L-Arginine => L-Ornithine + Urea. L-Arginine + H2O <=> L-Ornithine + Urea (R00551, EC 3.5.3.1). Catalysed by arginase: ARG1 (121013464), ARG2 (121031947).

[Pentose phosphate pathway, non-oxidative phase, fructose-6P => ribose-5P (module M00007, complete in this genome)]
1) D-Fructose 6-phosphate + D-Glyceraldehyde 3-phosphate <=> D-Erythrose 4-phosphate + D-Xylulose 5-phosphate (R01067, EC 2.2.1.1). Catalysed by transketolase: TKT (121016848), TKTL1 (121025055), TKTL2 (121027657).
2) D-Erythrose 4-phosphate + D-Fructose 6-phosphate <=> Sedoheptulose 7-phosphate + D-Glyceraldehyde 3-phosphate. Sedoheptulose 7-phosphate + D-Glyceraldehyde 3-phosphate <=> D-Erythrose 4-phosphate + D-Fructose 6-phosphate (R08575, EC 2.2.1.2). Catalysed by transaldolase: TALDO1 (121022820).
3) Sedoheptulose 7-phosphate + D-Glyceraldehyde 3-phosphate <=> D-Ribose 5-phosphate + D-Xylulose 5-phosphate (R01641, EC 2.2.1.1). Catalysed by transketolase: TKT, TKTL1, TKTL2.
4) D-Xylulose 5-phosphate <=> D-Ribulose 5-phosphate. D-Ribulose 5-phosphate <=> D-Xylulose 5-phosphate (R01529, EC 5.1.3.1). Catalysed by ribulose-phosphate 3-epimerase: RPE (121031005).
5) D-Ribulose 5-phosphate <=> D-Ribose 5-phosphate. D-Ribose 5-phosphate <=> D-Ribulose 5-phosphate (R01056, EC 5.3.1.6). Catalysed by ribose 5-phosphate isomerase A: RPIA (121044478).

[Citrate cycle, first carbon oxidation, oxaloacetate => 2-oxoglutarate (module M00010, complete in this genome)]
1) Oxaloacetate + Acetyl-CoA => Citrate. Citrate + CoA <=> Acetyl-CoA + H2O + Oxaloacetate (R00351, EC 2.3.3.1). Catalysed by citrate synthase: CS (121040921).
2) Citrate => Isocitrate. Citrate <=> cis-Aconitate + H2O (R01325, EC 4.2.1.3). Catalysed by aconitate hydratase: ACO1 (121034558), ACO2 (121040270). Then: Isocitrate <=> cis-Aconitate + H2O (R01900, EC 4.2.1.3). Catalysed by aconitate hydratase: ACO1, ACO2. Alternatively: Citrate <=> Isocitrate (R01324, EC 4.2.1.3). Catalysed by aconitate hydratase: ACO1, ACO2.
3) Isocitrate => 2-Oxoglutarate. Isocitrate + NADP+ <=> Oxalosuccinate + NADPH + H+ (R01899, EC 1.1.1.42). Catalysed by isocitrate dehydrogenase: IDH1 (121030991), IDH2 (121042379). Then: Oxalosuccinate <=> 2-Oxoglutarate + CO2 (R00268, EC 1.1.1.42). Catalysed by isocitrate dehydrogenase: IDH1, IDH2. Alternatively: Isocitrate + NADP+ <=> 2-Oxoglutarate + CO2 + NADPH + H+ (R00267, EC 1.1.1.42). Catalysed by isocitrate dehydrogenase: IDH1, IDH2. Alternatively: Isocitrate + NAD+ <=> 2-Oxoglutarate + CO2 + NADH + H+ (R00709, EC 1.1.1.41). Catalysed by isocitrate dehydrogenase (NAD+): IDH3B (121012408), IDH3G (121025043), IDH3A (121042208), 121043654.

[Serine biosynthesis, glycerate-3P => serine (module M00020, complete in this genome)]
1) 3-Phospho-D-glycerate <=> 3-Phosphonooxypyruvate. 3-Phospho-D-glycerate + NAD+ <=> 3-Phosphonooxypyruvate + NADH + H+ (R01513, EC 1.1.1.95). Catalysed by D-3-phosphoglycerate dehydrogenase / 2-oxoglutarate reductase: PHGDH (121027798).
2) 3-Phosphonooxypyruvate <=> O-Phospho-L-serine. O-Phospho-L-serine + 2-Oxoglutarate <=> 3-Phosphonooxypyruvate + L-Glutamate (R04173, EC 2.6.1.52). Catalysed by phosphoserine aminotransferase: 121013597.
3) O-Phospho-L-serine => L-Serine. O-Phospho-L-serine + H2O <=> L-Serine + Orthophosphate (R00582, EC 3.1.3.3). Catalysed by phosphoserine phosphatase: PSPH (121017793).

[Proline biosynthesis, glutamate => proline (module M00015, complete in this genome)]
1) L-Glutamate => L-Glutamyl 5-phosphate. ATP + L-Glutamate <=> ADP + L-Glutamyl 5-phosphate (R00239, EC 2.7.2.11). Catalysed by delta-1-pyrroline-5-carboxylate synthetase: ALDH18A1 (121037033).
2) L-Glutamyl 5-phosphate => L-Glutamate 5-semialdehyde. L-Glutamate 5-semialdehyde + Orthophosphate + NADP+ <=> L-Glutamyl 5-phosphate + NADPH + H+ (R03313, EC 1.2.1.41). Catalysed by delta-1-pyrroline-5-carboxylate synthetase: ALDH18A1.
3) L-Glutamate 5-semialdehyde => (S)-1-Pyrroline-5-carboxylate. L-Glutamate 5-semialdehyde <=> (S)-1-Pyrroline-5-carboxylate + H2O (R03314). Non-enzymatic.
4) (S)-1-Pyrroline-5-carboxylate => L-Proline. L-Proline + NADP+ <=> (S)-1-Pyrroline-5-carboxylate + NADPH + H+ (R01251, EC 1.5.1.2). Catalysed by pyrroline-5-carboxylate reductase: PYCR2 (121015165), PYCR1 (121024656), PYCR3 (121043107).

[Cysteine biosynthesis, homocysteine + serine => cysteine (module M00338, complete in this genome)]
1) L-Serine + L-Homocysteine => L-Cystathionine. L-Serine + L-Homocysteine <=> L-Cystathionine + H2O (R01290, EC 4.2.1.22). Catalysed by cystathionine beta-synthase: CBS (121035894).
2) L-Cystathionine => L-Cysteine. L-Cystathionine + H2O <=> L-Cysteine + Ammonia + 2-Oxobutanoate (R01001, EC 4.4.1.1). Catalysed by cystathionine gamma-lyase: CTH (121027307).

[Further reactions]
  3-Methyl-2-oxobutanoic acid <=> L-Valine. L-Valine + 2-Oxoglutarate <=> 3-Methyl-2-oxobutanoic acid + L-Glutamate (R01214, EC 2.6.1.42). Catalysed by branched-chain amino acid aminotransferase: BCAT2 (121018742), BCAT1 (121038812).
  (S)-3-Methyl-2-oxopentanoic acid <=> L-Isoleucine. L-Isoleucine + 2-Oxoglutarate <=> (S)-3-Methyl-2-oxopentanoic acid + L-Glutamate (R02199, EC 2.6.1.42). Catalysed by branched-chain amino acid aminotransferase: BCAT2, BCAT1.
  L-Homocysteine => L-Methionine. 5-Methyltetrahydrofolate + L-Homocysteine <=> Tetrahydrofolate + L-Methionine (R00946, EC 2.1.1.13). Catalysed by 5-methyltetrahydrofolate--homocysteine methyltransferase: MTR (121023202).
  L-Glutamate => N-Acetyl-L-glutamate. Acetyl-CoA + L-Glutamate <=> CoA + N-Acetyl-L-glutamate (R00259, EC 2.3.1.1). Catalysed by N-acetylglutamate synthase: NAGS (121045080).
  L-Threonine => 2-Oxobutanoate. L-Threonine <=> 2-Oxobutanoate + Ammonia (R00996, EC 4.3.1.19). Catalysed by L-serine/L-threonine ammonia-lyase: SDSL (121010304), SDS (121010305).
  L-Methionine => S-Adenosyl-L-methionine. Orthophosphate + Diphosphate + S-Adenosyl-L-methionine <=> ATP + L-Methionine + H2O (R00177, EC 2.5.1.6). Catalysed by S-adenosylmethionine synthetase: MAT2B (121010449), MAT2A (121019160), MAT1A (121036865).
  N-Acetylornithine => L-Ornithine. N-Acetylornithine + H2O <=> Acetate + L-Ornithine (R00669, EC 3.5.1.14). Catalysed by aminoacylase: ABHD14A (121025148).
  D-Fructose 6-phosphate <=> D-Fructose 1,6-bisphosphate. ATP + D-Fructose 6-phosphate <=> ADP + D-Fructose 1,6-bisphosphate (R00756, EC 2.7.1.11). Catalysed by 6-phosphofructokinase 1: 121014893, PFKL (121035873), PFKM (121038654).
  D-Fructose 1,6-bisphosphate <=> D-Glyceraldehyde 3-phosphate. D-Fructose 1,6-bisphosphate <=> Glycerone phosphate + D-Glyceraldehyde 3-phosphate (R01068, EC 4.1.2.13). Catalysed by fructose-bisphosphate aldolase, class I: ALDOC (121017209), ALDOA (121022242), ALDOB (121034761).
  Phenylpyruvate => L-Phenylalanine. L-Phenylalanine + 2-Oxoglutarate <=> Phenylpyruvate + L-Glutamate (R00694, EC 2.6.1.1). Catalysed by aspartate aminotransferase, cytoplasmic: GOT1L1 (121019649), GOT1 (121037094); aspartate aminotransferase, mitochondrial: GOT2 (121045389).
  3-(4-Hydroxyphenyl)pyruvate => L-Tyrosine. L-Tyrosine + 2-Oxoglutarate <=> 3-(4-Hydroxyphenyl)pyruvate + L-Glutamate (R00734, EC 2.6.1.1). Catalysed by aspartate aminotransferase, cytoplasmic: GOT1L1, GOT1; aspartate aminotransferase, mitochondrial: GOT2.
  D-Ribose 5-phosphate => 5-Phospho-alpha-D-ribose 1-diphosphate. ATP + D-Ribose 5-phosphate <=> AMP + 5-Phospho-alpha-D-ribose 1-diphosphate (R01049, EC 2.7.6.1). Catalysed by ribose-phosphate pyrophosphokinase: 121010483, PRPS2 (121025186), PRPS1 (121025701), PRPS1L1 (121028659).
  Pyruvate => Oxaloacetate. ATP + Pyruvate + HCO3- <=> ADP + Orthophosphate + Oxaloacetate (R00344, EC 6.4.1.1). Catalysed by pyruvate carboxylase: PC (121023833).
  L-Aspartate <=> Oxaloacetate. L-Aspartate + 2-Oxoglutarate <=> Oxaloacetate + L-Glutamate (R00355, EC 2.6.1.1). Catalysed by aspartate aminotransferase, cytoplasmic: GOT1L1, GOT1; aspartate aminotransferase, mitochondrial: GOT2.
  L-Aspartate => L-Asparagine. ATP + L-Aspartate + L-Glutamine + H2O <=> AMP + Diphosphate + L-Asparagine + L-Glutamate (R00578, EC 6.3.5.4). Catalysed by asparagine synthase (glutamine-hydrolysing): ASNS (121028701).
  L-Glutamate => L-Glutamine. ATP + L-Glutamate + Ammonia <=> ADP + Orthophosphate + L-Glutamine (R00253, EC 6.3.1.2). Catalysed by glutamine synthetase: GLUL (121011810), 121038044.
  L-Threonine <=> Glycine. L-Threonine <=> Glycine + Acetaldehyde (R00751, EC 4.1.2.48). Catalysed by threonine aldolase: 121017988.
  Glycine <=> L-Serine. 5,10-Methylenetetrahydrofolate + Glycine + H2O <=> Tetrahydrofolate + L-Serine (R00945, EC 2.1.2.1). Catalysed by glycine hydroxymethyltransferase: SHMT1 (121015818), SHMT2 (121040887).
  L-Serine => Pyruvate. L-Serine <=> Pyruvate + Ammonia (R00220, EC 4.3.1.17, 4.3.1.19). Catalysed by L-serine/L-threonine ammonia-lyase: SDSL, SDS.
  2-Oxoglutarate <=> L-Glutamate. L-Alanine + 2-Oxoglutarate <=> Pyruvate + L-Glutamate (R00258, EC 2.6.1.2). Catalysed by alanine transaminase: GPT (121043099), GPT2 (121045241).
  (S)-1-Pyrroline-5-carboxylate => L-Proline. L-Proline + NAD+ <=> (S)-1-Pyrroline-5-carboxylate + NADH + H+ (R01248, EC 1.5.1.2). Catalysed by pyrroline-5-carboxylate reductase: PYCR2, PYCR1, PYCR3.
  L-Phenylalanine => L-Tyrosine. Tetrahydrobiopterin + L-Phenylalanine + Oxygen <=> Dihydrobiopterin + L-Tyrosine + H2O (R01795, EC 1.14.16.1). Catalysed by phenylalanine-4-hydroxylase: PAH (121040520).
  L-Leucine <=> 4-Methyl-2-oxopentanoate. L-Leucine + 2-Oxoglutarate <=> 4-Methyl-2-oxopentanoate + L-Glutamate (R01090, EC 2.6.1.42). Catalysed by branched-chain amino acid aminotransferase: BCAT2, BCAT1.

[Modules complete in this genome]
  Serine biosynthesis, glycerate-3P => serine (M00020)
  Urea cycle (M00029)
  Cysteine biosynthesis, homocysteine + serine => cysteine (M00338)
  Citrate cycle, first carbon oxidation, oxaloacetate => 2-oxoglutarate (M00010)
  Glycolysis, core module involving three-carbon compounds (M00002)
  PRPP biosynthesis, ribose-5P => PRPP (M00005)
  Pentose phosphate pathway, non-oxidative phase, fructose-6P => ribose-5P (M00007)
  Proline biosynthesis, glutamate => proline (M00015)
  Arginine biosynthesis, ornithine => arginine (M00844)
